One subsystem of AGORA2 Clostridium perfringens C str JGS1495, a genome-scale metabolic model of Clostridium perfringens C str JGS1495, version 2.01: 6 reactions and 11 genes.

reaction | equation | compartment | EC | gene rule | PMID
CMP-N-acetylneuraminate:alpha-N-acetylneuraminyl-2,3-beta-D-galactoside alpha-2,8-N-acetylneuraminyltransferase | CMP-N-acetyl-beta-neuraminate(2-) + alpha-N-acetylneuraminosyl-(2->3)-beta-D-galactosyl-(1->4)-beta-D-glucosylceramide(1-) <-> CMP + GD3 + H+ | cytosol | - | CPC_RS08825 | -
CMP-N-acetylneuraminate:alpha-N-acetylneuraminyl-2,3-beta-D-galactoside alpha-2,8-N-acetylneuraminyltransferase | alpha-N-Acetylneuraminyl-2,3-beta-D-galactosyl-R + CMP-N-acetyl-beta-neuraminate(2-) <-> alpha-N-Acetylneuraminyl-2,8-alpha-N-acetylneuraminyl-2,3-beta-D- galactosyl-R + CMP + H+ | cytosol | - | CPC_RS08825 | -
Acylneuraminyl hydrolase | N-acetylneuraminate + GT1b <-> GQ1 + H2O | cytosol | - | CPC_RS15820 | -
Acylneuraminyl hydrolase | N-acetylneuraminate + D-galactosyl-N-acylsphingosine + H+ <-> N-Acetylneuraminyl-Galactosylceramide + H2O | cytosol | - | CPC_RS15820 | -
Dolichyl-beta-D-mannosyl-phosphate dolichylphosphohydrolase | Dolichyl phosphate D-mannose, human liver homolog + 10 H2O <-> dolichyl phosphate(2-) + 10 H+ + 10 D-Mannose | cytosol | - | - | -
D-Galactosyl-N-acetyl-D-galactosaminyl-(N-acetylneuraminyl)-D- galactosyl-D-glucosylceramide galactohydrolase | ganglioside GM1 + H2O <-> N-Acetyl-D-galactosaminyl-1,4-beta-N-acetylneuraminyl-2,3-alpha-D- galactosyl-1,4-beta-D-glucosylceramide + D-Galactose | cytosol | - | CPC_RS09725 or WP_003453133.1 or WP_042259772.1 or CPC_RS02325 or WP_003452060.1 or CPC_RS13500 or CPC_RS12320 or WP_003453410.1 or CPC_RS11715 | -

Genes: CPC_RS08825, CPC_RS15820, CPC_RS09725, WP_003453133.1, WP_042259772.1, CPC_RS02325, WP_003452060.1, CPC_RS13500, CPC_RS12320, WP_003453410.1, CPC_RS11715

Subsystem: N-glycan degradation